One subsystem of EMBL GEMs Eggerthella lenta DSM 2243, a genome-scale metabolic model of Eggerthella lenta DSM 2243: 40 reactions and 15 genes.
The model file names no subsystems; reactions are grouped by the subsystem or pathway that their identifiers have in BiGG, VMH, KEGG or MetaCyc, so a group may be only a fragment of its pathway.

1. Acetyl-CoA C-acetyltransferase, EC 2.3.1.9
   2 Acetyl-CoA ⇌ Acetoacetyl-CoA + CoA  (cytosol)

2. Acetyl-CoA C-acyltransferase (butanoyl-CoA) (r), EC 2.3.1.9
   Acetyl-CoA + Butanoyl-CoA ⇌ 3-Oxohexanoyl-CoA + CoA  (cytosol)

3. Acetyl-CoA C-acyltransferase (tetradecanoyl-CoA) (r), EC 2.3.1.9
   Acetyl-CoA + Tetradecanoyl-CoA (n-C14:0CoA) ⇌ 3-Oxohexadecanoyl-CoA + CoA  (cytosol)

4. Acetyl-CoA carboxylase, EC 6.4.1.2
   Acetyl-CoA + ATP + Bicarbonate → ADP + H+ + Malonyl-CoA + Phosphate  (cytosol)

5. Malonyl-CoA-ACP transacylase, EC 2.3.1.86
   Acyl carrier protein + Malonyl-CoA ⇌ CoA + Malonyl-[acyl-carrier protein]  (cytosol)
   Genes: LUA64_RS09590 or (LUA64_RS09600 and LUA64_RS09590) or (LUA64_RS09590 and LUA64_RS12790)

6. Beta-ketoacyl-ACP synthase, EC 2.3.1.86
   Acetyl-ACP + H+ + Malonyl-[acyl-carrier protein] → Acyl carrier protein + Acetoacetyl-ACP + CO2  (cytosol)
   Genes: fabF or LUA64_RS13325

7. Acetyl-CoA ACP transacylase, EC 2.3.1.86
   Acyl carrier protein + Acetyl-CoA ⇌ Acetyl-ACP + CoA  (cytosol)
   Genes: LUA64_RS13325 or (LUA64_RS09600 and LUA64_RS13325) or (LUA64_RS13325 and LUA64_RS12790)

8. Beta-ketoacyl-ACP synthase (2), EC 2.3.1.180
   Acetyl-CoA + H+ + Malonyl-[acyl-carrier protein] → Acetoacetyl-ACP + CO2 + CoA  (cytosol)
   Genes: LUA64_RS13325

9. Malonyl-ACP decarboxylase, EC 4.1.1.87
   H+ + Malonyl-[acyl-carrier protein] → Acetyl-ACP + CO2  (cytosol)
   Genes: fabF or LUA64_RS13325

10. Acyl-CoA dehydrogenase (butanoyl-CoA), EC 1.3.99.3
   Butanoyl-CoA + FAD ⇌ Crotonoyl-CoA + FADH2  (cytosol)
   Genes: WP_009304348.1 or caiA or WP_009305554.1 or WP_015760814.1

11. 3-hydroxyacyl-CoA dehydratase (3-hydroxybutanoyl-CoA), EC 4.2.1.55
   (S)-3-Hydroxybutanoyl-CoA ⇌ Crotonoyl-CoA + H2O  (cytosol)
   Genes: WP_009304335.1 or LUA64_RS08550 or WP_009609041.1 or LUA64_RS15040

12. Acyl-CoA dehydrogenase (hexanoyl-CoA), EC 1.3.99.3
   FAD + Hexanoyl-CoA (n-C6:0CoA) ⇌ FADH2 + Trans-Hex-2-enoyl-CoA  (cytosol)
   Genes: WP_009304348.1 or caiA or WP_009305554.1 or WP_015760814.1

13. 3-hydroxyacyl-CoA dehydratase (3-hydroxyhexanoyl-CoA), EC 4.2.1.74
   (S)-3-Hydroxyhexanoyl-CoA ⇌ H2O + Trans-Hex-2-enoyl-CoA  (cytosol)
   Genes: WP_009304335.1 or LUA64_RS08550 or WP_009609041.1 or LUA64_RS15040

14. Acyl-CoA dehydrogenase (octanoyl-CoA), EC 1.3.99.3
   FAD + Octanoyl-CoA (n-C8:0CoA) ⇌ FADH2 + Trans-Oct-2-enoyl-CoA  (cytosol)
   Genes: caiA or WP_009305554.1 or WP_015760814.1

15. 3-hydroxyacyl-CoA dehydratase (3-hydroxyoctanoyl-CoA), EC 4.2.1.74
   (S)-3-Hydroxyoctanoyl-CoA ⇌ H2O + Trans-Oct-2-enoyl-CoA  (cytosol)
   Genes: WP_009304335.1 or LUA64_RS08550 or WP_009609041.1 or LUA64_RS15040

16. Acyl-CoA dehydrogenase (decanoyl-CoA), EC 1.3.99.3
   Decanoyl-CoA (n-C10:0CoA) + FAD ⇌ Trans-Dec-2-enoyl-CoA + FADH2  (cytosol)
   Genes: caiA or WP_009305554.1 or WP_015760814.1

17. 3-hydroxyacyl-CoA dehydratase (3-hydroxydecanoyl-CoA), EC 4.2.1.74
   (S)-3-Hydroxydecanoyl-CoA ⇌ Trans-Dec-2-enoyl-CoA + H2O  (cytosol)
   Genes: WP_009304335.1 or LUA64_RS08550 or WP_009609041.1 or LUA64_RS15040

18. Acyl-CoA dehydrogenase (dodecanoyl-CoA), EC 1.3.99.3
   Dodecanoyl-CoA (n-C12:0CoA) + FAD → Trans-Dodec-2-enoyl-CoA + FADH2  (cytosol)
   Genes: caiA or WP_009305554.1 or WP_015760814.1

19. 3-hydroxyacyl-CoA dehydratase (3-hydroxydodecanoyl-CoA), EC 4.2.1.74
   (S)-3-Hydroxydodecanoyl-CoA ⇌ Trans-Dodec-2-enoyl-CoA + H2O  (cytosol)
   Genes: WP_009304335.1 or LUA64_RS08550 or WP_009609041.1 or LUA64_RS15040

20. Acyl-CoA dehydrogenase (tetradecanoyl-CoA), EC 1.3.99.3
   FAD + Tetradecanoyl-CoA (n-C14:0CoA) ⇌ FADH2 + Trans-Tetradec-2-enoyl-CoA  (cytosol)
   Genes: caiA or WP_009305554.1 or WP_015760814.1

21. 3-cis-2-trans-enoyl-CoA isomerase, EC 5.3.3.8
   Tetradecenoyl-CoA (n-C14:1CoA) ⇌ Trans-Tetradec-2-enoyl-CoA  (cytosol)
   Genes: LUA64_RS08550 or LUA64_RS12330 or WP_009609041.1 or LUA64_RS15040

22. 3-hydroxyacyl-CoA dehydratase (3-hydroxytetradecanoyl-CoA), EC 4.2.1.74
   (S)-3-Hydroxytetradecanoyl-CoA ⇌ H2O + Trans-Tetradec-2-enoyl-CoA  (cytosol)
   Genes: WP_009304335.1 or LUA64_RS08550 or WP_009609041.1 or LUA64_RS15040

23. Acyl-CoA dehydrogenase (hexadecanoyl-CoA), EC 1.3.99.3
   FAD + Palmitoyl-CoA (n-C16:0CoA) ⇌ FADH2 + Trans-Hexadec-2-enoyl-CoA  (cytosol)
   Genes: caiA or WP_009305554.1 or WP_015760814.1

24. 3-cis-2-trans-enoyl-CoA isomerase, EC 5.3.3.8
   Hexadecenoyl-CoA (n-C16:1CoA) ⇌ Trans-Hexadec-2-enoyl-CoA  (cytosol)
   Genes: LUA64_RS08550 or LUA64_RS12330 or WP_009609041.1 or LUA64_RS15040

25. 3-hydroxyacyl-CoA dehydratase (3-hydroxyhexadecanoyl-CoA), EC 4.2.1.74
   (S)-3-Hydroxyhexadecanoyl-CoA ⇌ H2O + Trans-Hexadec-2-enoyl-CoA  (cytosol)
   Genes: WP_009304335.1 or LUA64_RS08550 or WP_009609041.1 or LUA64_RS15040

26. Acyl-CoA dehydrogenase (octadecanoyl-CoA)
   FAD + Stearoyl-CoA (n-C18:0CoA) ⇌ FADH2 + Trans-Octadec-2-enoyl-CoA  (cytosol)
   Genes: caiA or WP_009305554.1 or WP_015760814.1

27. 3-cis-2-trans-enoyl-CoA isomerase, EC 5.3.3.8
   Octadecenoyl-CoA (n-C18:1CoA) ⇌ Trans-Octadec-2-enoyl-CoA  (cytosol)
   Genes: LUA64_RS08550 or LUA64_RS12330 or WP_009609041.1 or LUA64_RS15040

28. 3-hydroxyacyl-CoA dehydratase (3-hydroxyoctadecanoyl-CoA), EC 4.2.1.134
   (S)-3-Hydroxyoctadecanoyl-CoA ⇌ H2O + Trans-Octadec-2-enoyl-CoA  (cytosol)
   Genes: LUA64_RS08550 or WP_009609041.1 or LUA64_RS15040

29. 3-hydroxyacyl-CoA dehydrogenase (acetoacetyl-CoA), EC 1.1.1.35
   (S)-3-Hydroxybutanoyl-CoA + NAD+ → Acetoacetyl-CoA + H+ + NADH  (cytosol)
   Genes: LUA64_RS12330

30. 3-hydroxyacyl-CoA dehydrogenase (3-oxohexanoyl-CoA), EC 1.1.1.35
   (S)-3-Hydroxyhexanoyl-CoA + NAD+ → 3-Oxohexanoyl-CoA + H+ + NADH  (cytosol)
   Genes: LUA64_RS12330

31. 3-hydroxyacyl-CoA dehydrogenase (3-oxodecanoyl-CoA), EC 1.1.1.35
   (S)-3-Hydroxydecanoyl-CoA + NAD+ → 3-Oxodecanoyl-CoA + H+ + NADH  (cytosol)
   Genes: LUA64_RS12330

32. 3-hydroxyacyl-CoA dehydrogenase (3-oxododecanoyl-CoA), EC 1.1.1.35
   (S)-3-Hydroxydodecanoyl-CoA + NAD+ → 3-Oxododecanoyl-CoA + H+ + NADH  (cytosol)
   Genes: LUA64_RS12330

33. 3-hydroxyacyl-CoA dehydrogenase (3-oxotetradecanoyl-CoA), EC 1.1.1.35
   (S)-3-Hydroxytetradecanoyl-CoA + NAD+ → 3-Oxotetradecanoyl-CoA + H+ + NADH  (cytosol)
   Genes: LUA64_RS12330

34. 3-hydroxyacyl-CoA dehydrogenase (3-oxohexadecanoyl-CoA), EC 1.1.1.35
   (S)-3-Hydroxyhexadecanoyl-CoA + NAD+ → 3-Oxohexadecanoyl-CoA + H+ + NADH  (cytosol)
   Genes: LUA64_RS12330

35. CDP-Diacylglycerol pyrophostatase (Ecoli)
   H2O + 0.02 CDPdiacylglycerol (E coli) → CMP + 2 H+ + 0.02 Phosphatidate (E.coli)  (cytosol)

36. CDP-Diacylglycerol synthetase (Ecoli)
   CTP + H+ + 0.02 Phosphatidate (E.coli) ⇌ Diphosphate + 0.02 CDPdiacylglycerol (E coli)  (cytosol)
   Genes: WP_015761206.1

37. 3-hydroxyacyl-CoA dehydrogenase (3-oxooctanoyl-CoA), EC 1.1.1.35
   3-Oxooctanoyl-CoA + H+ + NADH ⇌ (S)-3-Hydroxyoctanoyl-CoA + NAD+  (cytosol)

38. 3-hydroxyacyl-CoA dehydrogenase (3-oxooctanoyl-CoA), EC 1.1.1.35
   (S)-3-Hydroxyoctanoyl-CoA + NAD+ → 3-Oxooctanoyl-CoA + H+ + NADH  (cytosol)
   Genes: LUA64_RS12330

39. 3-hydroxyacyl-CoA dehydrogenase (3-oxooctadecanoyl-CoA), peroxisomal, EC 1.1.1.35
   3-Oxooctadecanoyl-CoA + H+ + NADH ⇌ (S)-3-Hydroxyoctadecanoyl-CoA + NAD+  (cytosol)

40. 3-hydroxyacyl-CoA dehydrogenase (3-oxooctadecanoyl-CoA), EC 1.1.1.35
   (S)-3-Hydroxyoctadecanoyl-CoA + NAD+ → 3-Oxooctadecanoyl-CoA + H+ + NADH  (cytosol)
   Genes: LUA64_RS12330

Genes: WP_009304348.1, caiA, WP_009305554.1, WP_015760814.1, LUA64_RS13325, LUA64_RS09600, LUA64_RS12790, LUA64_RS08550, LUA64_RS12330, WP_009609041.1, LUA64_RS15040, WP_015761206.1, WP_009304335.1, fabF, LUA64_RS09590

Subsystem: Membrane Lipid Metabolism